iCN718 strain model 470.1765: Selenoamino acid metabolism
Organism: Acinetobacter baumannii strain 470.1765
7 reactions and 8 genes.

- H2O + Selenocystathionine -> H+ + Ammonium + Pyruvate + Selenohomocysteine in the cytosol. Selenocystathionine L-homocysteine-lyase (deaminating), cytosol (EC 4.4.1.8), encoded by ABAYE0405.
- H2O + Se-Adenosylselenohomocysteine <-> Adenosine + H+ + Selenohomocysteine in the cytosol. Se-Adenosylselenohomocysteine hydrolase (EC 3.3.1.1), encoded by ABAYE1142.
- H2O + Se-Adenosylselenohomocysteine -> Adenosine + Selenohomocysteine in the cytosol. Se-Adenosylselenohomocysteine hydrolase (EC 3.3.1.1), no gene assigned.
- ATP C10H12N5O13P3 + H2O + Selenomethionine -> Phosphate + Diphosphate + Se-Adenosylselenomethionine in the cytosol. Selenomethionine adenosyltransferase (EC 2.5.1.6), encoded by ABAYE2118.
- ATP C10H12N5O13P3 + H+ + Selenate <-> Adenylylselenate + Diphosphate in the cytosol. Selenate adenylyltransferase (EC 2.7.7.4), encoded by ABAYE2790 and ABAYE2791.
- O-Acetyl-L-serine + Selenide -> Acetate + 2 H+ + Selenocysteine in the cytosol. O3-Acetyl-L-serine acetate-lyase (adding hydrogen sulfide), cytosol (EC 2.5.1.47), encoded by ABAYE3184 or ABAYE3696.
- NADPH + Selenocysteine <-> L-Alanine + NADP+ + Selenide in the cytosol. Selenocysteine lyase (nadph), encoded by ABAYE2250.

Genes: ABAYE0405, ABAYE2118, ABAYE3184, ABAYE3696, ABAYE2790, ABAYE2791, ABAYE1142, ABAYE2250